Cardiolipin Biosynthesis CL(a-13:0/i-17:0/i-24:0/i-12:0)[rac] (SMP0454292)

Organism: Homo sapiens
Category: Metabolite Pathway / Metabolic

Description:
Cardiolipin (CL) is an important component of the inner mitochondrial membrane where it constitutes about 20% of the total lipid composition. It is essential for the optimal function of numerous enzymes that are involved in mitochondrial energy metabolism (Wikipedia). Cardiolipin biosynthesis occurs mainly in the mitochondria, but there also exists an alternative synthesis route for CDP-diacylglycerol that takes place in the endoplasmic reticulum. This second route may supplement this pathway. All membrane-localized enzymes are coloured dark green in the image. First, dihydroxyacetone phosphate (or glycerone phosphate) from glycolysis is used by the cytosolic enzyme glycerol-3-phosphate dehydrogenase [NAD(+)] to synthesize sn-glycerol 3-phosphate. Second, the mitochondrial outer membrane enzyme glycerol-3-phosphate acyltransferase esterifies an acyl-group to the sn-1 position of sn-glycerol 3-phosphate to form 1-acyl-sn-glycerol 3-phosphate (lysophosphatidic acid or LPA). Third, the enzyme 1-acyl-sn-glycerol-3-phosphate acyltransferase converts LPA into phosphatidic acid (PA or 1,2-diacyl-sn-glycerol 3-phosphate) by esterifying an acyl-group to the sn-2 position of the glycerol backbone. PA is then transferred to the inner mitochondrial membrane to continue cardiolipin synthesis. Fourth, magnesium-dependent phosphatidate cytidylyltransferase catalyzes the conversion of PA into CDP-diacylglycerol. Fifth, CDP-diacylglycerol--glycerol-3-phosphate 3-phosphatidyltransferase synthesizes phosphatidylglycerophosphate (PGP). Sixth, phosphatidylglycerophosphatase and protein-tyrosine phosphatase dephosphorylates PGP to form phosphatidylglycerol (PG). Last, cardiolipin synthase catalyzes the synthesis of cardiolipin by transferring a phosphatidyl group from a second CDP-diacylglycerol to PG. It requires a divalent metal cation cofactor.

Reactions among these elements:
1. Dihydroxyacetone phosphate + NADH => Glycerol 3-phosphate + NAD; enzyme: Glycerol-3-phosphate dehydrogenase [NAD(+)], cytoplasmic (GPD1)
2. Anteisotridecanoyl-CoA + Glycerol 3-phosphate => Coenzyme A + LysoPA(a-13:0/0:0); enzyme: Glycerol-3-phosphate acyltransferase (GPAM)
3. LysoPA(a-13:0/0:0) + Isoheptadecanoyl-CoA => PA(a-13:0/i-17:0) + Coenzyme A; enzyme: 1-Acyl-sn-glycerol-3-phosphate acyltransferase epsilon (AGPAT5)
4. Cytidine triphosphate + PA(a-13:0/i-17:0) => Pyrophosphate + CDP-DG(a-13:0/i-17:0); enzyme: Phosphatidate cytidylyltransferase 2 (CDS2)
5. CDP-DG(a-13:0/i-17:0) + Glycerol 3-phosphate => PGP(a-13:0/i-17:0) + Cytidine monophosphate; enzyme: CDP-diacylglycerol--glycerol-3-phosphate 3-phosphatidyltransferase, mitochondrial (PGS1)

Proteins:
Glycerol-3-phosphate dehydrogenase [NAD(+)], cytoplasmic (GPD1, P21695); 1-Acyl-sn-glycerol-3-phosphate acyltransferase epsilon (AGPAT5, Q9NUQ2); Phosphatidate cytidylyltransferase 2 (CDS2, O95674); CDP-diacylglycerol--glycerol-3-phosphate 3-phosphatidyltransferase, mitochondrial (PGS1, Q32NB8); Phosphatidylglycerophosphatase and protein-tyrosine phosphatase 1 (PTPMT1, Q8WUK0); Cardiolipin synthase (CRLS1, Q9UJA2); Glycerol-3-phosphate acyltransferase

Genes in the diagram:
GPAM

Metabolites:
Anteisotridecanoyl-CoA; CDP-DG(a-13:0/i-17:0); CDP-DG(i-24:0/i-12:0); Coenzyme A; Cytidine monophosphate; Cytidine triphosphate; Dihydroxyacetone phosphate; Glycerol 3-phosphate; Hydrogen Ion; Isoheptadecanoyl-CoA; LysoPA(a-13:0/0:0); NAD; NADH; PA(a-13:0/i-17:0); PG(16:0/16:0); PGP(a-13:0/i-17:0); Phosphate; Pyrophosphate; Water

References:
PMID 16678169, PMID 21173190, PMID 22409430, PMID 16460752, PMID 24549054, PMID 7772607, PMID 14702039, PMID 17974005